Histidine metabolism in an organism or community that the file does not name
Subsystem of bin16.mdl (vicru93/Community-scale-metabolic-modelling-in-AD), a genome-scale metabolic model of an organism or community that the file does not name. It holds 11 reactions and 15 genes.
The model file names no subsystems; reactions are grouped by the subsystem or pathway that their identifiers have in BiGG, VMH, KEGG or MetaCyc, so a group may be only a fragment of its pathway.

1. 5-Amino-2-oxopentanoate:2-oxoglutarate aminotransferase (rxn02320_c0), EC 2.6.1.9
   2-Oxoglutarate + L-histidinol-phosphate <=> L-Glutamate + imidazole acetol-phosphate  (cytosol)
   Genes: bin16_IDBA_re-assembly_contigs.fa_assembly.RAST.CDS.1780_mRNA and bin16_IDBA_re-assembly_contigs.fa_assembly.RAST.CDS.1780

2. 1-(5-phospho-D-ribosyl)-ATP:diphosphate phospho-alpha-D-ribosyl-transferase (rxn00789_c0), EC 2.4.2.17
   ATP + PRPP => PPi + H+ + Phosphoribosyl-ATP  (cytosol)
   Genes: bin16_IDBA_re-assembly_contigs.fa_assembly.RAST.CDS.1710

3. Phosphoribosyl-ATP pyrophosphohydrolase (rxn02834_c0), EC 3.6.1.31
   H2O + Phosphoribosyl-ATP => PPi + 2 H+ + Phosphoribosyl-AMP  (cytosol)
   Genes: bin16_IDBA_re-assembly_contigs.fa_assembly.RAST.CDS.24

4. 1-(5-phospho-D-ribosyl)-AMP 1,6-hydrolase (rxn02835_c0), EC 3.5.4.19
   H2O + Phosphoribosyl-AMP <=> phosphoribosylformiminoaicar-phosphate  (cytosol)
   Genes: bin16_IDBA_re-assembly_contigs.fa_assembly.RAST.CDS.24

5. N-(5'-Phospho-D-ribosylformimino)-5-amino-1- (5''-phospho-D-ribosyl)-4-imidazolecarboxamide ketol-isomerase (rxn03175_c0), EC 5.3.1.16
   H+ + phosphoribosylformiminoaicar-phosphate <=> phosphoribulosylformimino-AICAR-phosphate  (cytosol)
   Genes: bin16_IDBA_re-assembly_contigs.fa_assembly.RAST.CDS.22 and bin16_IDBA_re-assembly_contigs.fa_assembly.RAST.CDS.22_mRNA

6. Imidazole-glycerol-3-phosphate synthase (rxn03135_c0), EC 2.4.2.-, 4.1.3.-, 4.3.2.10
   L-Glutamine + phosphoribulosylformimino-AICAR-phosphate => L-Glutamate + 2 H+ + D-erythro-imidazol-glycerol-phosphate + AICAR  (cytosol)
   Genes: bin16_IDBA_re-assembly_contigs.fa_assembly.RAST.CDS.23_mRNA and bin16_IDBA_re-assembly_contigs.fa_assembly.RAST.CDS.21_mRNA and bin16_IDBA_re-assembly_contigs.fa_assembly.RAST.CDS.23 and bin16_IDBA_re-assembly_contigs.fa_assembly.RAST.CDS.21

7. D-erythro-1-(Imidazol-4-yl)glycerol 3-phosphate hydro-lyase (rxn02473_c0), EC 4.2.1.19
   D-erythro-imidazol-glycerol-phosphate => H2O + imidazole acetol-phosphate  (cytosol)
   Genes: bin16_IDBA_re-assembly_contigs.fa_assembly.RAST.CDS.1781

8. L-Histidinol-phosphate phosphohydrolase (rxn02160_c0), EC 3.1.3.15
   H2O + L-histidinol-phosphate => Phosphate + L-Histidinol  (cytosol)
   Genes: bin16_IDBA_re-assembly_contigs.fa_assembly.RAST.CDS.1781

9. L-Histidinol:NAD+ oxidoreductase (rxn02159_c0), EC 1.1.1.23
   NAD + L-Histidinol <=> NADH + H+ + L-Histidinal  (cytosol)
   Genes: bin16_IDBA_re-assembly_contigs.fa_assembly.RAST.CDS.1711_mRNA and bin16_IDBA_re-assembly_contigs.fa_assembly.RAST.CDS.1711

10. L-Histidinal:NAD+ oxidoreductase (rxn00863_c0), EC 1.1.1.23
   H2O + NAD + L-Histidinal => NADH + 2 H+ + L-Histidine  (cytosol)
   Genes: bin16_IDBA_re-assembly_contigs.fa_assembly.RAST.CDS.1711_mRNA and bin16_IDBA_re-assembly_contigs.fa_assembly.RAST.CDS.1711

11. Imidazole acetaldehyde:NAD+ oxidoreductase (rxn02853_c0), EC 1.2.1.3
   H2O + NAD + Imidazole acetaldehyde => NADH + 2 H+ + 4-Imidazoleacetate  (cytosol)
   Genes: bin16_IDBA_re-assembly_contigs.fa_assembly.RAST.CDS.734 and bin16_IDBA_re-assembly_contigs.fa_assembly.RAST.CDS.734_mRNA

Genes: bin16_IDBA_re-assembly_contigs.fa_assembly.RAST.CDS.1780_mRNA, bin16_IDBA_re-assembly_contigs.fa_assembly.RAST.CDS.1780, bin16_IDBA_re-assembly_contigs.fa_assembly.RAST.CDS.1710, bin16_IDBA_re-assembly_contigs.fa_assembly.RAST.CDS.1781, bin16_IDBA_re-assembly_contigs.fa_assembly.RAST.CDS.1711_mRNA, bin16_IDBA_re-assembly_contigs.fa_assembly.RAST.CDS.1711, bin16_IDBA_re-assembly_contigs.fa_assembly.RAST.CDS.24, bin16_IDBA_re-assembly_contigs.fa_assembly.RAST.CDS.22, bin16_IDBA_re-assembly_contigs.fa_assembly.RAST.CDS.22_mRNA, bin16_IDBA_re-assembly_contigs.fa_assembly.RAST.CDS.23_mRNA, bin16_IDBA_re-assembly_contigs.fa_assembly.RAST.CDS.21_mRNA, bin16_IDBA_re-assembly_contigs.fa_assembly.RAST.CDS.23, bin16_IDBA_re-assembly_contigs.fa_assembly.RAST.CDS.21, bin16_IDBA_re-assembly_contigs.fa_assembly.RAST.CDS.734, bin16_IDBA_re-assembly_contigs.fa_assembly.RAST.CDS.734_mRNA